Hydrogen Sulfide Biosynthesis I (SMP0363118)

Organism: Escherichia coli str. K-12 substr. DH10B
Category: Metabolite Pathway / Metabolic
Propagated by homology from SMP0002078

Summary
Many bacteria can produce hydrogen sulfide, which can be used as defense system against antibiotics and oxidative stress. This pathway is one of the hydrogen sulfide biosynthesis pathways (totally two). L-Cysteine is transported by L-cysteine ABC transporter and convert to 3-mercaptopyruvic acid by facilitation of aspartate aminotransferase. 3-Mercaptopyruvic acid is later catalyzed to form pyruvic acid and hydrogen sulfide by 3-mercaptopyruvate sulfurtransferase.

References
PMID 3897210, PMID 3521591, PMID 6378205, PMID 14672665, PMID 7982894, PMID 9205837, PMID 9097040, PMID 9278503, PMID 16738553, PMID 8550423